Metabolic pathways - Sporisorium graminicola (part 7 of 8)
KEGG pathway sgra01100
Organism: Sporisorium graminicola (Eukaryotes > Fungi > Basidiomycetes > Ustilaginomycetes)
The steps and any description are KEGG's general ones. This genome's genes are matched to them by orthology.

## Further reactions
- Links Enzyme N6-(lipoyl)lysine + 4-Methyl-2-oxopentanoate and [Dihydrolipoyllysine-residue (2-methylpropanoyl)transferase] S-(3-methylbutanoyl)dihydrolipoyllysine. 4-Methyl-2-oxopentanoate + Enzyme N6-(lipoyl)lysine <=> [Dihydrolipoyllysine-residue (2-methylpropanoyl)transferase] S-(3-methylbutanoyl)dihydrolipoyllysine + CO2 (R01702, EC 1.2.4.4). Catalysed by 2-oxoisovalerate dehydrogenase E1 component subunit alpha: EX895_002713; 2-oxoisovalerate dehydrogenase E1 component subunit beta: EX895_005433.
- 1,4-beta-D-Mannan <=> D-Mannose. 1,4-beta-D-Mannan + (n-1) H2O <=> n D-Mannose (R01332, EC 3.2.1.78). Catalysed by mannan endo-1,4-beta-mannosidase: EX895_004395.
- Formate <=> CO2. Formate + NAD+ <=> H+ + CO2 + NADH (R00519, EC 1.17.1.9). Catalysed by formate dehydrogenase: EX895_004565.
- Formate <=> Oxalate. Oxalate <=> Formate + CO2 (R00522, EC 4.1.1.2). Catalysed by oxalate decarboxylase: EX895_000247.
- Oxalate <=> Oxalyl-CoA. ATP + Oxalate + CoA <=> AMP + Diphosphate + Oxalyl-CoA (R01558, EC 6.2.1.8). Catalysed by oxalate---CoA ligase: EX895_004250.
- 4-Guanidinobutanamide <=> 4-Guanidinobutanoate. 4-Guanidinobutanamide + H2O <=> 4-Guanidinobutanoate + Ammonia (R03180, EC 3.5.1.4). Catalysed by amidase: EX895_000028, EX895_003101, EX895_003525, EX895_004277, EX895_006392.
- D-Arginine <=> 5-Guanidino-2-oxopentanoate. D-Arginine + H2O + Oxygen <=> 5-Guanidino-2-oxopentanoate + Ammonia + Hydrogen peroxide (R02923, EC 1.4.3.3). Catalysed by D-amino-acid oxidase: EX895_002684, EX895_006053.
- Pyridoxamine phosphate <=> Pyridoxamine. ATP + Pyridoxamine <=> ADP + Pyridoxamine phosphate (R02493, EC 2.7.1.35). Catalysed by pyridoxine kinase: EX895_005326.
- Pyridoxamine phosphate <=> Pyridoxamine. Pyridoxamine + Orthophosphate <=> Pyridoxamine phosphate + H2O (R02494, EC 3.1.3.74). Catalysed by pyridoxal phosphate phosphatase PHOSPHO2: EX895_004599.
- D-Gluconic acid <=> D-Glucono-1,5-lactone. D-Glucono-1,5-lactone + H2O <=> D-Gluconic acid (R01519, EC 3.1.1.17). Catalysed by gluconolactonase: EX895_002967.
- D-Gluconic acid <=> 6-Phospho-D-gluconate. ATP + D-Gluconic acid <=> ADP + 6-Phospho-D-gluconate (R01737, EC 2.7.1.12). Catalysed by gluconokinase: EX895_001406.
- 2-Dehydro-3-deoxy-D-gluconate <=> (4S)-4,6-Dihydroxy-2,5-dioxohexanoate. 2-Dehydro-3-deoxy-D-gluconate + NAD+ <=> (4S)-4,6-Dihydroxy-2,5-dioxohexanoate + NADH + H+ (R01542, EC 1.1.1.127). Catalysed by 2-dehydro-3-deoxy-D-gluconate 5-dehydrogenase: EX895_005095.
- O-Phospho-L-serine <=> L-Cysteine. O-Phospho-L-serine + Hydrogen sulfide <=> L-Cysteine + Orthophosphate (R07274, EC 2.5.1.47). Catalysed by cysteine synthase: EX895_004726, EX895_005079.
- Thiamine <=> 5-(2-Hydroxyethyl)-4-methylthiazole + 4-Amino-5-hydroxymethyl-2-methylpyrimidine. Thiamine + H2O <=> 4-Amino-5-hydroxymethyl-2-methylpyrimidine + 5-(2-Hydroxyethyl)-4-methylthiazole + H+ (R02133, EC 3.5.99.2). Catalysed by hydroxymethylpyrimidine/phosphomethylpyrimidine kinase / thiaminase: EX895_006543.
- 4-Amino-5-aminomethyl-2-methylpyrimidine <=> 4-Amino-5-hydroxymethyl-2-methylpyrimidine. 4-Amino-5-aminomethyl-2-methylpyrimidine + H2O <=> 4-Amino-5-hydroxymethyl-2-methylpyrimidine + Ammonia (R09993, EC 3.5.99.2). Catalysed by hydroxymethylpyrimidine/phosphomethylpyrimidine kinase / thiaminase: EX895_006543.
- Tryptamine <=> Indole-3-acetaldehyde. Tryptamine + H2O + Oxygen <=> Indole-3-acetaldehyde + Ammonia + Hydrogen peroxide (R02173, EC 1.4.3.4). Catalysed by monoamine oxidase: EX895_003164.
- Estrone <=> Estradiol-17beta. Estradiol-17beta + NAD+ <=> Estrone + NADH + H+ (R02352, EC 1.1.1.62). Catalysed by 17beta-estradiol 17-dehydrogenase / very-long-chain 3-oxoacyl-CoA reductase: EX895_002378, EX895_006413.
- Estriol <=> 16alpha-Hydroxyestrone. Estriol + NAD+ <=> 16alpha-Hydroxyestrone + NADH + H+ (R04681, EC 1.1.1.62). Catalysed by 17beta-estradiol 17-dehydrogenase / very-long-chain 3-oxoacyl-CoA reductase: EX895_002378, EX895_006413.
- Estriol <=> 16alpha-Hydroxyestrone. Estriol + NADP+ <=> 16alpha-Hydroxyestrone + NADPH + H+ (R04682, EC 1.1.1.62). Catalysed by 17beta-estradiol 17-dehydrogenase / very-long-chain 3-oxoacyl-CoA reductase: EX895_002378, EX895_006413.
- Estrone <=> Estradiol-17beta. Estradiol-17beta + NADP+ <=> Estrone + NADPH + H+ (R02353, EC 1.1.1.62). Catalysed by 17beta-estradiol 17-dehydrogenase / very-long-chain 3-oxoacyl-CoA reductase: EX895_002378, EX895_006413.
- dTMP <=> dTDP. dTDP + H2O <=> dTMP + Orthophosphate (R02092, EC 3.6.1.5). Catalysed by Golgi apyrase: EX895_006213.
- dTDP <=> dTTP. dTTP + H2O <=> dTDP + Orthophosphate (R02095, EC 3.6.1.5). Catalysed by Golgi apyrase: EX895_006213.
- Thymidine <=> dTMP. dTMP + H2O <=> Thymidine + Orthophosphate (R01569, EC 3.1.3.5). Catalysed by 5'-nucleotidase: EX895_004288; 5'/3'-nucleotidase: EX895_003479.
- 8-Amino-7-oxononanoate <=> 7,8-Diaminononanoate. Spermidine + 8-Amino-7-oxononanoate <=> N-(3-Aminopropyl)-4-aminobutanal + 7,8-Diaminononanoate (R13517, EC 2.6.1.127). Catalysed by bifunctional dethiobiotin synthetase / spermidine---8-amino-7-oxononanoate transaminase: EX895_001765.
- 7,8-Diaminononanoate <=> 8-Amino-7-(carboxyamino)nonanoate. 7,8-Diaminononanoate + CO2 <=> 8-Amino-7-(carboxyamino)nonanoate (R12933, EC 6.3.3.3). Catalysed by bifunctional dethiobiotin synthetase / spermidine---8-amino-7-oxononanoate transaminase: EX895_001765.
- Biotin <=> Biotinyl-5'-AMP. ATP + Biotin <=> Diphosphate + Biotinyl-5'-AMP (R01074, EC 6.3.4.10, 6.3.4.11, 6.3.4.15, 6.3.4.9). Catalysed by biotin---protein ligase: EX895_001269.
- Biotinyl-5'-AMP <=> Holo-[carboxylase]. Biotinyl-5'-AMP + Apo-[carboxylase] <=> AMP + Holo-[carboxylase] (R05145, EC 6.3.4.10, 6.3.4.11, 6.3.4.15, 6.3.4.9). Catalysed by biotin---protein ligase: EX895_001269.
- Naphthalene-1,2-diol <=> 1-Hydroxy-2-naphthoate. 1-Hydroxy-2-naphthoate + NADH + H+ + Oxygen <=> Naphthalene-1,2-diol + CO2 + NAD+ + H2O (R05632, EC 1.14.13.1). Catalysed by salicylate hydroxylase: EX895_004627.
- Salicylate <=> Catechol. Salicylate + Oxygen + NADH + H+ <=> Catechol + CO2 + NAD+ + H2O (R00818, EC 1.14.13.1). Catalysed by salicylate hydroxylase: EX895_004627.
- Urea <=> HCO3-. Urea + 2 H2O <=> HCO3- + 2 Ammonia (R13420, EC 3.5.1.5). Catalysed by urease: EX895_003527.
- HCO3- <=> CO2. HCO3- + H+ <=> CO2 + H2O (R10092, EC 4.2.1.1). Catalysed by carbonic anhydrase: EX895_000423, EX895_003005.
- Starch <=> alpha-D-Glucose. Starch + H2O <=> D-Glucose + Starch (R01790, EC 3.2.1.3). Catalysed by glucoamylase: EX895_001501.
- Starch <=> Dextrin. Starch <=> Dextrin + Maltose (R02112, EC 3.2.1.1). Catalysed by alpha-amylase: EX895_003372.
- Maltodextrin <=> Maltose. Maltodextrin + H2O <=> Maltose (R11262, EC 3.2.1.1). Catalysed by alpha-amylase: EX895_003372.
- Maltose <=> D-Glucose. Maltose + H2O <=> 2 D-Glucose (R00028, EC 3.2.1.20). Catalysed by alpha-glucosidase: EX895_005140, EX895_005401.
- 6-Pyruvoyltetrahydropterin <=> 6-Lactoyl-5,6,7,8-tetrahydropterin. 6-Lactoyl-5,6,7,8-tetrahydropterin + NADP+ <=> 6-Pyruvoyltetrahydropterin + NADPH + H+ (R04285, EC 1.1.1.184). Catalysed by carbonyl reductase 1: EX895_003895.
- 7,8-Dihydrobiopterin <=> Sepiapterin. 7,8-Dihydrobiopterin + NADP+ <=> Sepiapterin + NADPH + H+ (R02975, EC 1.1.1.184). Catalysed by carbonyl reductase 1: EX895_003895.
- Tetrahydrobiopterin <=> 7,8-Dihydrobiopterin. Tetrahydrobiopterin + NADP+ <=> 7,8-Dihydrobiopterin + NADPH + H+ (R11765, EC 1.5.1.3). Catalysed by dihydrofolate reductase: EX895_005849.
- Naringenin <=> Naringenin 7-O-beta-D-glucoside. Naringenin 7-O-beta-D-glucoside + H2O <=> Naringenin + beta-D-Glucose (R13081, EC 3.2.1.21). Catalysed by beta-glucosidase: EX895_000675, EX895_003556, EX895_003623.
- Tyramine <=> 4-Hydroxyphenylacetaldehyde. Tyramine + H2O + Oxygen <=> 4-Hydroxyphenylacetaldehyde + Ammonia + Hydrogen peroxide (R02382, EC 1.4.3.21, 1.4.3.4). Catalysed by monoamine oxidase: EX895_003164; primary-amine oxidase: EX895_006384, EX895_006497.
- Very-long-chain acyl-CoA <=> Very-long-chain trans-2,3-dehydroacyl-CoA. Very-long-chain acyl-CoA + NADP+ <=> Very-long-chain trans-2,3-dehydroacyl-CoA + NADPH + H+ (R10828, EC 1.3.1.93). Catalysed by very-long-chain enoyl-CoA reductase: EX895_006539.
- 1,3-Diaminopropane <=> 3-Aminopropanal. 1,3-Diaminopropane + Oxygen + H2O <=> 3-Aminopropanal + Ammonia + Hydrogen peroxide (R03139, EC 1.4.3.21). Catalysed by primary-amine oxidase: EX895_006384, EX895_006497.
- (S)-4-Hydroxymandelonitrile <=> Dhurrin. Dhurrin + H2O <=> (S)-4-Hydroxymandelonitrile + beta-D-Glucose (R10035, EC 3.2.1.21). Catalysed by beta-glucosidase: EX895_000675, EX895_003556, EX895_003623.
- Sphinganine <=> Sphinganine 1-phosphate. ATP + Sphinganine <=> ADP + Sphinganine 1-phosphate (R02976, EC 2.7.1.91). Catalysed by sphingosine kinase: EX895_003506.
- Sphinganine 1-phosphate <=> Ethanolamine phosphate. Sphinganine 1-phosphate <=> Ethanolamine phosphate + Hexadecanal (R02464, EC 4.1.2.27). Catalysed by sphinganine-1-phosphate aldolase: EX895_004517.
- Sphinganine <=> Dihydroceramide. Dihydroceramide + H2O <=> Fatty acid + Sphinganine (R06518, EC 3.5.1.23). Catalysed by dihydroceramidase: EX895_002374; neutral ceramidase: EX895_000593.
- Dihydroceramide <=> Phytoceramide. Dihydroceramide + 2 Ferrocytochrome b5 + Oxygen + 2 H+ <=> Phytoceramide + 2 Ferricytochrome b5 + H2O (R06526, EC 1.14.18.5). Catalysed by sphinganine C4-monooxygenase: EX895_004274.
- Sphinganine <=> Sphinganine 1-phosphate. Sphinganine 1-phosphate + H2O <=> Sphinganine + Orthophosphate (R06520, EC 3.1.3.4, 3.1.3.-). Catalysed by dihydrosphingosine 1-phosphate phosphatase: EX895_006550.
- Sphinganine <=> Phytosphingosine. Sphinganine + 2 Ferrocytochrome b5 + Oxygen + 2 H+ <=> Phytosphingosine + 2 Ferricytochrome b5 + H2O (R06525, EC 1.14.18.5). Catalysed by sphinganine C4-monooxygenase: EX895_004274.
- Phytosphingosine <=> Phytoceramide. C26-CoA + Phytosphingosine <=> CoA + Phytoceramide (R06527, EC 2.3.1.297). Catalysed by very-long-chain ceramide synthase: EX895_005578, EX895_006549.
- Phytosphingosine <=> Phytoceramide. Phytoceramide + H2O <=> Fatty acid + Phytosphingosine (R06528, EC 3.5.1.23). Catalysed by neutral ceramidase: EX895_000593.
- N-Acylsphingosine <=> Sphingomyelin. Sphingomyelin + H2O <=> N-Acylsphingosine + Choline phosphate (R02541, EC 3.1.4.12). Catalysed by sphingomyelin phosphodiesterase 2: EX895_001831.
- S-(Hydroxymethyl)glutathione <=> S-Formylglutathione. S-(Hydroxymethyl)glutathione + NAD+ <=> S-Formylglutathione + NADH + H+ (R06983, EC 1.1.1.284). Catalysed by S-(hydroxymethyl)glutathione dehydrogenase / alcohol dehydrogenase: EX895_003730.
- S-Formylglutathione <=> Formate. S-Formylglutathione + H2O <=> Formate + Glutathione (R00527, EC 3.1.2.12). Catalysed by S-formylglutathione hydrolase: EX895_002386.
- Molybdoenzyme molybdenum cofactor <=> Thio-molybdenum cofactor. Molybdoenzyme molybdenum cofactor + L-Cysteine + Reduced acceptor + H+ <=> Thio-molybdenum cofactor + L-Alanine + H2O + Acceptor (R11583, EC 2.8.1.9). Catalysed by molybdenum cofactor sulfurtransferase: EX895_006534.
- Dopamine <=> 3,4-Dihydroxyphenylacetaldehyde. Dopamine + H2O + Oxygen <=> 3,4-Dihydroxyphenylacetaldehyde + Ammonia + Hydrogen peroxide (R04300, EC 1.4.3.21, 1.4.3.4). Catalysed by monoamine oxidase: EX895_003164; primary-amine oxidase: EX895_006384, EX895_006497.
- 3-Methoxytyramine <=> 3-Methoxy-4-hydroxyphenylacetaldehyde. 3-Methoxytyramine + H2O + Oxygen <=> 3-Methoxy-4-hydroxyphenylacetaldehyde + Hydrogen peroxide + Ammonia (R04890, EC 1.4.3.4). Catalysed by monoamine oxidase: EX895_003164.
- 5-Oxoproline <=> L-Glutamate. ATP + 5-Oxoproline + 2 H2O <=> ADP + Orthophosphate + L-Glutamate (R00251, EC 3.5.2.9). Catalysed by 5-oxoprolinase (ATP-hydrolysing): EX895_001337.
- Propanoate <=> Propanoyl-CoA. ATP + Propanoate + CoA <=> AMP + Diphosphate + Propanoyl-CoA (R00925, EC 6.2.1.1, 6.2.1.17). Catalysed by acetyl-CoA synthetase: EX895_002495; propionyl-CoA synthetase: EX895_000589.
- D-Tagatose 6-phosphate <=> D-Tagatose 1,6-bisphosphate. D-Tagatose 6-phosphate + ATP <=> D-Tagatose 1,6-bisphosphate + ADP (R03236, EC 2.7.1.11). Catalysed by 6-phosphofructokinase 1: EX895_005165.
- D-Tagatose 6-phosphate <=> D-Tagatose 1,6-bisphosphate. CTP + D-Tagatose 6-phosphate <=> CDP + D-Tagatose 1,6-bisphosphate (R03237, EC 2.7.1.11). Catalysed by 6-phosphofructokinase 1: EX895_005165.
- D-Tagatose 6-phosphate <=> D-Tagatose 1,6-bisphosphate. UTP + D-Tagatose 6-phosphate <=> UDP + D-Tagatose 1,6-bisphosphate (R03238, EC 2.7.1.11). Catalysed by 6-phosphofructokinase 1: EX895_005165.
- D-Tagatose 6-phosphate <=> D-Tagatose 1,6-bisphosphate. ITP + D-Tagatose 6-phosphate <=> IDP + D-Tagatose 1,6-bisphosphate (R03239, EC 2.7.1.11). Catalysed by 6-phosphofructokinase 1: EX895_005165.
- myo-Inositol 4-phosphate <=> myo-Inositol. myo-Inositol 4-phosphate + H2O <=> myo-Inositol + Orthophosphate (R01186, EC 3.1.3.25). Catalysed by myo-inositol-1(or 4)-monophosphatase: EX895_005408.
- D-myo-Inositol 1,4,5-trisphosphate <=> 1D-myo-Inositol 1,4,5,6-tetrakisphosphate. ATP + D-myo-Inositol 1,4,5-trisphosphate <=> ADP + 1D-myo-Inositol 1,4,5,6-tetrakisphosphate (R05800, EC 2.7.1.151). Catalysed by inositol-polyphosphate multikinase: EX895_005705.
- 1D-myo-Inositol 1,4,5,6-tetrakisphosphate <=> 1D-myo-Inositol 1,3,4,5,6-pentakisphosphate. ATP + 1D-myo-Inositol 1,4,5,6-tetrakisphosphate <=> ADP + 1D-myo-Inositol 1,3,4,5,6-pentakisphosphate (R05801, EC 2.7.1.151). Catalysed by inositol-polyphosphate multikinase: EX895_005705.
- Glycerone <=> Glycerol. Glycerol + NADP+ <=> Glycerone + NADPH + H+ (R01039, EC 1.1.1.156). Catalysed by glycerol 2-dehydrogenase (NADP+): EX895_000642, EX895_003834.
- 4-Aminobutyraldehyde <=> 4-Aminobutanoate. 4-Aminobutyraldehyde + NADP+ + H2O <=> 4-Aminobutanoate + NADPH + H+ (R01986, EC 1.2.1.3). Catalysed by aldehyde dehydrogenase (NAD+): EX895_004196, EX895_005160, EX895_005421, EX895_006496; aldehyde dehydrogenase family 7 member A1: EX895_001107.
- 4-Aminobutyraldehyde <=> 4-Aminobutanoate. 4-Aminobutyraldehyde + NAD+ + H2O <=> 4-Aminobutanoate + NADH + H+ (R02549, EC 1.2.1.3). Catalysed by aldehyde dehydrogenase (NAD+): EX895_004196, EX895_005160, EX895_005421, EX895_006496; aldehyde dehydrogenase family 7 member A1: EX895_001107.
- N-Methylputrescine <=> 1-Methylpyrrolinium. N-Methylputrescine + Oxygen + H+ <=> 1-Methylpyrrolinium + Hydrogen peroxide + Ammonia (R04027, EC 1.4.3.21). Catalysed by primary-amine oxidase: EX895_006384, EX895_006497.
- 5-Hydroxy-L-tryptophan <=> 5-Hydroxyindolepyruvate. 5-Hydroxy-L-tryptophan + 2-Oxoglutarate <=> 5-Hydroxyindolepyruvate + L-Glutamate (R02700, EC 2.6.1.27). Catalysed by tryptophan aminotransferase: EX895_003884, EX895_006511.
- 5-Hydroxy-L-tryptophan <=> 5-Hydroxy-N-formylkynurenine. 5-Hydroxy-L-tryptophan + Oxygen <=> 5-Hydroxy-N-formylkynurenine (R02702, EC 1.13.11.52). Catalysed by indoleamine 2,3-dioxygenase: EX895_001163, EX895_001261.
- 5-Hydroxy-N-formylkynurenine <=> 5-Hydroxykynurenine. 5-Hydroxy-N-formylkynurenine + H2O <=> 5-Hydroxykynurenine + Formate (R04911, EC 3.5.1.9). Catalysed by kynurenine formamidase: EX895_000154.
- L-Noradrenaline <=> 3,4-Dihydroxymandelaldehyde. L-Noradrenaline + H2O + Oxygen <=> 3,4-Dihydroxymandelaldehyde + Ammonia + Hydrogen peroxide (R02532, EC 1.4.3.4). Catalysed by monoamine oxidase: EX895_003164.
- 3,4-Dihydroxymandelaldehyde <=> L-Adrenaline. L-Adrenaline + H2O + Oxygen <=> 3,4-Dihydroxymandelaldehyde + Methylamine + Hydrogen peroxide (R02919, EC 1.4.3.4). Catalysed by monoamine oxidase: EX895_003164.
- L-Metanephrine <=> 3-Methoxy-4-hydroxyphenylglycolaldehyde. L-Metanephrine + H2O + Oxygen <=> 3-Methoxy-4-hydroxyphenylglycolaldehyde + Hydrogen peroxide + Methylamine (R04894, EC 1.4.3.4). Catalysed by monoamine oxidase: EX895_003164.
- 3,4-Dihydroxymandelaldehyde <=> 3,4-Dihydroxyphenylethyleneglycol. 3,4-Dihydroxyphenylethyleneglycol + NAD+ <=> 3,4-Dihydroxymandelaldehyde + NADH + H+ (R04880, EC 1.1.1.1). Catalysed by S-(hydroxymethyl)glutathione dehydrogenase / alcohol dehydrogenase: EX895_003730; alcohol dehydrogenase, propanol-preferring: EX895_004075, EX895_005443.
- L-Normetanephrine <=> 3-Methoxy-4-hydroxyphenylglycolaldehyde. L-Normetanephrine + H2O + Oxygen <=> 3-Methoxy-4-hydroxyphenylglycolaldehyde + Ammonia + Hydrogen peroxide (R04893, EC 1.4.3.4). Catalysed by monoamine oxidase: EX895_003164.
- L-Glutamate 5-semialdehyde <=> L-Glutamate. L-Glutamate 5-semialdehyde + NAD+ + H2O <=> L-Glutamate + NADH + H+ (R00245, EC 1.2.1.88). Catalysed by 1-pyrroline-5-carboxylate dehydrogenase: EX895_005960.
- 3'-Phosphoadenylyl sulfate <=> Adenylyl sulfate. 3'-Phosphoadenylyl sulfate + H2O <=> Adenylyl sulfate + Orthophosphate (R00508, EC 3.1.3.7). Catalysed by 3'(2'), 5'-bisphosphate nucleotidase: EX895_004458.
- Arabinan <=> L-Arabinose. Arabinan + H2O <=> Arabinan + L-Arabinose (R01762, EC 3.2.1.55). Catalysed by alpha-L-arabinofuranosidase: EX895_000291, EX895_003913, EX895_006372; non-reducing end alpha-L-arabinofuranosidase: EX895_004267.
- Raffinose <=> Sucrose. Raffinose + H2O <=> D-Galactose + Sucrose (R01103, EC 3.2.1.22). Catalysed by alpha-galactosidase: EX895_001637, EX895_002069.
- Raffinose <=> Melibiose. Raffinose + H2O <=> Melibiose + D-Fructose (R02410, EC 3.2.1.26). Catalysed by beta-fructofuranosidase: EX895_002696, EX895_004035, EX895_006556.
- Melibiose <=> D-Glucose. Melibiose + H2O <=> D-Galactose + D-Glucose (R01101, EC 3.2.1.22). Catalysed by alpha-galactosidase: EX895_001637, EX895_002069.
- Stachyose <=> D-Gal alpha 1->6D-Gal alpha 1->6D-Glucose. Stachyose + H2O <=> D-Gal alpha 1->6D-Gal alpha 1->6D-Glucose + D-Fructose (R03635, EC 3.2.1.26). Catalysed by beta-fructofuranosidase: EX895_002696, EX895_004035, EX895_006556.
- D-Gal alpha 1->6D-Gal alpha 1->6D-Glucose <=> D-Galactose. D-Gal alpha 1->6D-Gal alpha 1->6D-Glucose + H2O <=> D-Galactose + Melibiose (R05549, EC 3.2.1.22). Catalysed by alpha-galactosidase: EX895_001637, EX895_002069.
- Raffinose <=> Stachyose. Stachyose + H2O <=> Raffinose + D-Galactose (R03634, EC 3.2.1.22). Catalysed by alpha-galactosidase: EX895_001637, EX895_002069.
- 1-Alkyl-2-acylglycerol <=> 1-Alkyl-2-acylglycerophosphoethanolamine. CDP-ethanolamine + 1-Alkyl-2-acylglycerol <=> CMP + 1-Alkyl-2-acylglycerophosphoethanolamine (R06364, EC 2.7.8.1). Catalysed by ethanolaminephosphotransferase: EX895_006092.
- sn-Glycerol 3-phosphate <=> Glycerol. sn-Glycerol 3-phosphate + H2O <=> Glycerol + Orthophosphate (R00841, EC 3.1.3.21). Catalysed by (DL)-glycerol-3-phosphatase: EX895_001885.
- sn-Glycerol 3-phosphate <=> Glycerone phosphate. sn-Glycerol 3-phosphate + NAD+ <=> Glycerone phosphate + NADH + H+ (R00842, EC 1.1.1.8). Catalysed by glycerol-3-phosphate dehydrogenase (NAD+): EX895_000780.
- sn-Glycerol 3-phosphate <=> Glycerol. ATP + Glycerol <=> ADP + sn-Glycerol 3-phosphate (R00847, EC 2.7.1.30). Catalysed by glycerol kinase: EX895_002227.
- sn-Glycerol 3-phosphate <=> Glycerone phosphate. sn-Glycerol 3-phosphate + FAD <=> Glycerone phosphate + FADH2 (R00848, EC 1.1.5.3). Catalysed by glycerol-3-phosphate dehydrogenase: EX895_004411.
- 2-Acetyl-1-alkyl-sn-glycero-3-phosphocholine <=> 1-Organyl-2-lyso-sn-glycero-3-phosphocholine. Acetyl-CoA + 1-Organyl-2-lyso-sn-glycero-3-phosphocholine <=> CoA + 2-Acetyl-1-alkyl-sn-glycero-3-phosphocholine (R03437, EC 2.3.1.67). Catalysed by lysophospholipid acyltransferase: EX895_001920.
- 1-Organyl-2-lyso-sn-glycero-3-phosphocholine <=> 1-Radyl-2-acyl-sn-glycero-3-phosphocholine. 1-Radyl-2-acyl-sn-glycero-3-phosphocholine + H2O <=> 1-Organyl-2-lyso-sn-glycero-3-phosphocholine + Carboxylate (R07387, EC 3.1.1.4). Catalysed by cytosolic phospholipase A2: EX895_003154.
- 2-Acetyl-1-alkyl-sn-glycero-3-phosphocholine <=> 1-Organyl-2-lyso-sn-glycero-3-phosphocholine. 2-Acetyl-1-alkyl-sn-glycero-3-phosphocholine + H2O <=> 1-Organyl-2-lyso-sn-glycero-3-phosphocholine + Acetate (R04452, EC 3.1.1.47). Catalysed by platelet-activating factor acetylhydrolase: EX895_000159; platelet-activating factor acetylhydrolase IB subunit alpha: EX895_005820.
- 1,2-Diacyl-sn-glycerol <=> Triacylglycerol. Phospholipid + 1,2-Diacyl-sn-glycerol <=> Lysophospholipid + Triacylglycerol (R05333, EC 2.3.1.158). Catalysed by phospholipid:diacylglycerol acyltransferase: EX895_000548.
- 1,2-Diacyl-sn-glycerol <=> Phosphatidate. CTP + 1,2-Diacyl-sn-glycerol <=> CDP + Phosphatidate (R09944, EC 2.7.1.174). Catalysed by diacylglycerol kinase (CTP): EX895_005769.
- N-Acetyl-D-glucosamine 6-phosphate <=> D-Glucosamine 6-phosphate. N-Acetyl-D-glucosamine 6-phosphate + H2O <=> D-Glucosamine 6-phosphate + Acetate (R02059, EC 3.5.1.25). Catalysed by N-acetylglucosamine-6-phosphate deacetylase: EX895_003794.
- N-Acetyl-D-glucosamine 6-phosphate <=> N-Acetylmuramic acid 6-phosphate. (R)-Lactate + N-Acetyl-D-glucosamine 6-phosphate <=> N-Acetylmuramic acid 6-phosphate + H2O (R08555, EC 4.2.1.126). Catalysed by N-acetylmuramic acid 6-phosphate etherase: EX895_003796.
- cis-4-Hydroxy-D-proline <=> 1-Pyrroline-4-hydroxy-2-carboxylate. cis-4-Hydroxy-D-proline + Oxygen <=> 1-Pyrroline-4-hydroxy-2-carboxylate + Hydrogen peroxide (R04221, EC 1.4.3.3). Catalysed by D-amino-acid oxidase: EX895_002684, EX895_006053.
- Ethylene oxide <=> Ethylene glycol. Ethylene oxide + H2O <=> Ethylene glycol (R05842, EC 3.3.2.10). Catalysed by soluble epoxide hydrolase / lipid-phosphate phosphatase: EX895_001500.
- Phytic acid <=> 1-Diphosinositol pentakisphosphate. ATP + Phytic acid <=> ADP + 1-Diphosinositol pentakisphosphate (R05799, EC 2.7.4.24). Catalysed by inositol-hexakisphosphate/diphosphoinositol-pentakisphosphate 1-kinase: EX895_004180.
- 1-Diphosinositol pentakisphosphate <=> 1D-myo-Inositol 1,5-bis(diphosphate) 2,3,4,6-tetrakisphosphate. ATP + 1-Diphosinositol pentakisphosphate <=> ADP + 1D-myo-Inositol 1,5-bis(diphosphate) 2,3,4,6-tetrakisphosphate (R10548, EC 2.7.4.21). Catalysed by inositol-hexakisphosphate 5-kinase: EX895_006322.
- Phytic acid <=> 5-PP-InsP5. ATP + Phytic acid <=> ADP + 5-PP-InsP5 (R09087, EC 2.7.4.21). Catalysed by inositol-hexakisphosphate 5-kinase: EX895_006322.
- 5-PP-InsP5 <=> 1D-myo-Inositol 1,5-bis(diphosphate) 2,3,4,6-tetrakisphosphate. ATP + 5-PP-InsP5 <=> ADP + 1D-myo-Inositol 1,5-bis(diphosphate) 2,3,4,6-tetrakisphosphate (R08964, EC 2.7.4.24). Catalysed by inositol-hexakisphosphate/diphosphoinositol-pentakisphosphate 1-kinase: EX895_004180.
- 1-Acylglycerol <=> 1,2-Diacyl-sn-glycerol. Acyl-CoA + 1-Acylglycerol <=> CoA + 1,2-Diacyl-sn-glycerol (R03755, EC 2.3.1.22). Catalysed by 2-acylglycerol O-acyltransferase 2: EX895_001373.
- 1-Acylglycerol <=> 1,2-Diacyl-sn-glycerol. 2,3-Dehydroacyl-CoA + 1-Acylglycerol <=> CoA + 1,2-Diacyl-sn-glycerol (R03756, EC 2.3.1.22). Catalysed by 2-acylglycerol O-acyltransferase 2: EX895_001373.
- Lactosylceramide <=> Globotriaosylceramide. H2O + Globotriaosylceramide <=> D-Galactose + Lactosylceramide (R05961, EC 3.2.1.22). Catalysed by alpha-galactosidase: EX895_001637, EX895_002069.
- Globotriaosylceramide <=> Globoside. H2O + Globoside <=> N-Acetyl-D-galactosamine + Globotriaosylceramide (R05963, EC 3.2.1.52). Catalysed by hexosaminidase: EX895_000921.
- GM3 <=> GM2. GM2 + H2O <=> GM3 + N-Acetyl-D-galactosamine (R06004, EC 3.2.1.52). Catalysed by hexosaminidase: EX895_000921.
- Pectate <=> D-Galacturonate. Pectate + H2O <=> D-Galacturonate + Pectate (R01982, EC 3.2.1.15). Catalysed by polygalacturonase: EX895_005162.
- Phosphatidylethanolamine <=> Phosphatidate. Phosphatidylethanolamine + H2O <=> Ethanolamine + Phosphatidate (R02051, EC 3.1.4.4). Catalysed by phospholipase D1/2: EX895_000596.
- CDP-diacylglycerol + Phosphatidylglycerol <=> Cardiolipin. Phosphatidylglycerol + CDP-diacylglycerol <=> Cardiolipin + CMP (R02030, EC 2.7.8.41). Catalysed by cardiolipin synthase (CMP-forming): EX895_004616.
- D-Glucose 6-phosphate <=> D-Glucose. ATP + D-Glucose <=> ADP + D-Glucose 6-phosphate (R00299, EC 2.7.1.1). Catalysed by hexokinase: EX895_002471, EX895_005026.
- D-Glucose 6-phosphate <=> D-Fructose 6-phosphate (R00771, EC 5.3.1.9). Catalysed by glucose-6-phosphate isomerase: EX895_001444.
- D-Glucose 6-phosphate <=> 1D-myo-Inositol 3-phosphate (R07324, EC 5.5.1.4). Catalysed by myo-inositol-1-phosphate synthase: EX895_002910.
- D-Ornithine <=> 5-Amino-2-oxopentanoic acid. D-Ornithine + H2O + Oxygen <=> 5-Amino-2-oxopentanoic acid + Ammonia + Hydrogen peroxide (R02457, EC 1.4.3.3). Catalysed by D-amino-acid oxidase: EX895_002684, EX895_006053.
- D-Ornithine <=> D-Arginine. D-Arginine + H2O <=> D-Ornithine + Urea (R02458, EC 3.5.3.10). Catalysed by guanidinobutyrase / D-arginase: EX895_003942.
- Lactosylceramide sulfate <=> Gangliotriaosylceramide-II3 sulfate. Gangliotriaosylceramide-II3 sulfate + H2O <=> Lactosylceramide sulfate + N-Acetyl-D-galactosamine (R12963, EC 3.2.1.52). Catalysed by hexosaminidase: EX895_000921.
- Glutathione <=> Cys-Gly. Glutathione + H2O <=> Cys-Gly + L-Glutamate (R00494, EC 3.4.19.13). Catalysed by gamma-glutamyltranspeptidase / glutathione hydrolase: EX895_004975, EX895_005064; gamma-glutamyltranspeptidase / glutathione hydrolase / leukotriene-C4 hydrolase: EX895_003364.
- Cys-Gly <=> Glycine + L-Cysteine. Cys-Gly + H2O <=> L-Cysteine + Glycine (R00899, EC 3.4.11.1, 3.4.13.-). Catalysed by cytosol aminopeptidase: EX895_005559; Cys-Gly metallodipeptidase DUG1: EX895_005010.
- Glutathione <=> (5-L-Glutamyl)-L-amino acid. Glutathione + L-Amino acid <=> Cys-Gly + (5-L-Glutamyl)-L-amino acid (R01262, EC 2.3.2.2). Catalysed by gamma-glutamyltranspeptidase / glutathione hydrolase: EX895_004975, EX895_005064; gamma-glutamyltranspeptidase / glutathione hydrolase / leukotriene-C4 hydrolase: EX895_003364.
- Glutathione <=> R-S-Glutathione. RX + Glutathione <=> Halide + R-S-Glutathione (R03522, EC 2.5.1.18). Catalysed by glutathione S-transferase: EX895_000246, EX895_000647, EX895_001518, EX895_002491, EX895_002924, EX895_003316, EX895_003956, EX895_004718; glutathione S-transferase kappa 1: EX895_002708.
- R-S-Glutathione <=> R-S-Cysteinylglycine. R-S-Glutathione + H2O <=> R-S-Cysteinylglycine + L-Glutamate (R03916, EC 2.3.2.2). Catalysed by gamma-glutamyltranspeptidase / glutathione hydrolase: EX895_004975, EX895_005064; gamma-glutamyltranspeptidase / glutathione hydrolase / leukotriene-C4 hydrolase: EX895_003364.
- R-S-Cysteinylglycine <=> S-Substituted L-cysteine. R-S-Cysteinylglycine + H2O <=> S-Substituted L-cysteine + Glycine (R04951, EC 3.4.11.1, 3.4.13.-). Catalysed by cytosol aminopeptidase: EX895_005559; Cys-Gly metallodipeptidase DUG1: EX895_005010.
- Glutathione disulfide <=> Glutathione. 2 Glutathione + NADP+ <=> Glutathione disulfide + NADPH + H+ (R00115, EC 1.8.1.7). Catalysed by glutathione reductase (NADPH): EX895_006066.
- Glutathione disulfide <=> Glutathione. 2 Glutathione + ROOH <=> Glutathione disulfide + H2O + ROH (R12578, EC 1.11.1.27). Catalysed by glutaredoxin/glutathione-dependent peroxiredoxin: EX895_004177.
- Nitroalkane <=> Nitrite. Ethylnitronate + Oxygen + Reduced FMN <=> Acetaldehyde + Nitrite + FMN + H2O (R00025, EC 1.13.12.16). Catalysed by nitronate monooxygenase: EX895_004009.
- Peptide <=> L-Proline. Peptide + H2O <=> L-Proline + Peptide (R00135, EC 3.4.11.5). Catalysed by proline iminopeptidase: EX895_000661; cytosol aminopeptidase: EX895_005559.
- Pyridoxal <=> Pyridoxal phosphate. Pyridoxal phosphate + H2O <=> Pyridoxal + Orthophosphate (R00173, EC 3.1.3.74). Catalysed by pyridoxal phosphate phosphatase PHOSPHO2: EX895_004599.
- 4-Hydroxy-2-oxoglutarate <=> Glyoxylate. 4-Hydroxy-2-oxoglutarate <=> Pyruvate + Glyoxylate (R00470, EC 4.1.3.16). Catalysed by 4-hydroxy-2-oxoglutarate aldolase: EX895_005464.
- L-Asparagine <=> L-Aspartate. L-Asparagine + H2O <=> L-Aspartate + Ammonia (R00485, EC 3.5.1.1). Catalysed by L-asparaginase: EX895_000260.
- Nitrile <=> Ammonia. Nitrile + 2 H2O <=> Carboxylate + Ammonia (R00540, EC 3.5.5.1). Catalysed by nitrilase: EX895_005778.
- L-Asparagine <=> L-Aspartate. ATP + L-Aspartate + L-Glutamine + H2O <=> AMP + Diphosphate + L-Asparagine + L-Glutamate (R00578, EC 6.3.5.4). Catalysed by asparagine synthase (glutamine-hydrolysing): EX895_002998.
- ITP <=> IDP. ITP + H2O <=> IDP + Orthophosphate (R00719, EC 3.6.1.5). Catalysed by Golgi apyrase: EX895_006213.
- IDP <=> IMP. IDP + H2O <=> IMP + Orthophosphate (R00961, EC 3.6.1.5). Catalysed by Golgi apyrase: EX895_006213.
- ITP <=> IMP. ITP + H2O <=> IMP + Diphosphate (R00720, EC 3.6.1.66). Catalysed by XTP/dITP diphosphohydrolase: EX895_004102.
- ITP <=> IDP. ATP + IDP <=> ADP + ITP (R00722, EC 2.7.4.6). Catalysed by nucleoside-diphosphate kinase: EX895_001423, EX895_005431, EX895_005619.
- Ethanol <=> Acetaldehyde. Ethanol + NADP+ <=> Acetaldehyde + NADPH + H+ (R00746, EC 1.1.1.2). Catalysed by alcohol dehydrogenase (NADP+): EX895_003945.
- Ethanol <=> Acetaldehyde. Ethanol + NAD+ <=> Acetaldehyde + NADH + H+ (R00754, EC 1.1.1.1). Catalysed by S-(hydroxymethyl)glutathione dehydrogenase / alcohol dehydrogenase: EX895_003730; alcohol dehydrogenase, propanol-preferring: EX895_004075, EX895_005443.
- 2-(alpha-Hydroxyethyl)thiamine diphosphate <=> Acetaldehyde. Acetaldehyde + Thiamin diphosphate <=> 2-(alpha-Hydroxyethyl)thiamine diphosphate (R00755, EC 4.1.1.1). Catalysed by pyruvate decarboxylase: EX895_001430.
- D-Sorbitol <=> D-Fructose. D-Sorbitol + NAD+ <=> D-Fructose + NADH + H+ (R00875, EC 1.1.1.14). Catalysed by L-iditol 2-dehydrogenase: EX895_000640.
- Dolichyl phosphate D-mannose <=> GDP-mannose + Dolichyl phosphate. GDP-mannose + Dolichyl phosphate <=> GDP + Dolichyl phosphate D-mannose (R01009, EC 2.4.1.83). Catalysed by dolichol-phosphate mannosyltransferase: EX895_004714; dolichol phosphate-mannose biosynthesis regulatory protein: EX895_003924.
- D-Ribose <=> D-Ribose 5-phosphate. ATP + D-Ribose <=> ADP + D-Ribose 5-phosphate (R01051, EC 2.7.1.15). Catalysed by ribokinase: EX895_002127.
- ADP-ribose <=> D-Ribose 5-phosphate. ADP-ribose + H2O <=> AMP + D-Ribose 5-phosphate (R01054, EC 3.6.1.13, 3.6.1.-). Catalysed by ADP-ribose diphosphatase: EX895_003845.
- L-Asparagine <=> 3-Cyano-L-alanine. L-Asparagine <=> 3-Cyano-L-alanine + H2O (R01267, EC 3.5.5.4, 4.2.1.65). Catalysed by beta-cyano-L-alanine hydratase/nitrilase: EX895_006428.
- Nicotinamide-beta-riboside <=> Nicotinamide. Nicotinamide-beta-riboside + H2O <=> Nicotinamide + D-Ribose (R01273, EC 3.2.2.3). Catalysed by uridine nucleosidase: EX895_006230.
- 2-Oxosuccinamate <=> Oxaloacetate. 2-Oxosuccinamate + H2O <=> Oxaloacetate + Ammonia (R00348, EC 3.5.1.3). Catalysed by omega-amidase: EX895_002576.
- Acyl-[acyl-carrier protein] <=> trans-2,3-Dehydroacyl-[acyl-carrier protein]. Acyl-[acyl-carrier protein] + NADP+ <=> trans-2,3-Dehydroacyl-[acyl-carrier protein] + NADPH + H+ (R01404, EC 1.3.1.10, 1.3.1.104). Catalysed by fatty acid synthase subunit beta, fungi type: EX895_002632.
- 1,4-beta-D-Xylan <=> D-Xylose. D-Xylose + 1,4-beta-D-Xylan <=> 1,4-beta-D-Xylan + H2O (R01433, EC 3.2.1.37). Catalysed by xylan 1,4-beta-xylosidase: EX895_004199.
- D-Arabinono-1,4-lactone <=> D-Arabinose. D-Arabinose + NAD+ <=> D-Arabinono-1,4-lactone + NADH + H+ (R01574, EC 1.1.1.116). Catalysed by D-arabinose 1-dehydrogenase: EX895_005336.
